Glutamate metabolism in Mycobacterium abscessus M152
Subsystem of AGORA2 Mycobacterium abscessus M152, a genome-scale metabolic model of Mycobacterium abscessus M152, version 2.01. It holds 10 reactions and 16 genes.
Reactions are grouped by the subsystem they have in other AGORA2 strains.

reaction | equation | compartment | EC | gene rule | PMID
glutamate racemase | D-Glutamate <-> L-glutamate | cytoplasm | 5.1.1.3 | 1176125.3.1965.peg | -
Glutamine Synthetase | ATP + L-glutamate + Ammonium -> ADP + L-glutamine + H+ + phosphate | cytoplasm | 6.3.1.2 | 1176125.3.702_18.peg or 1176125.3.715_18.peg | -
L-Glutamate:NADP+ oxidoreductase (transaminating) | 2 L-glutamate + NADP+ <-> 2-Oxoglutarate + L-glutamine + H+ + NADPH | cytoplasm | 1.4.1.13 | Y1I_RS0122155 and (Y1I_RS0121760 or Y1I_RS0122150) | -
4-aminobutyrate transaminase | 4-Aminobutanoate + 2-Oxoglutarate -> L-glutamate + Succinic semialdehyde | cytoplasm | 2.6.1.19 | Y1I_RS0116275 or Y1I_RS0111265 | -
Glutamate Decarboxylase | L-glutamate + H+ -> 4-Aminobutanoate + CO2 | cytoplasm | 4.1.1.15 | Y1I_RS0108520 | -
glutamate dehydrogenase (NAD) | L-glutamate + H2O + NAD+ -> 2-Oxoglutarate + H+ + NADH + Ammonium | cytoplasm | 1.4.1.4 | 1176125.3.3258_7.peg or 1176125.3.994_7.peg | -
glutamate dehydrogenase (NADP) | L-glutamate + H2O + NADP+ <-> 2-Oxoglutarate + H+ + NADPH + Ammonium | cytoplasm | 1.4.1.4 | 1176125.3.1770_8.peg | -
glutamate synthase (NADH2) | 2-Oxoglutarate + L-glutamine + H+ + NADH -> 2 L-glutamate + NAD+ | cytoplasm | 1.4.1.13 | 1176125.3.4334_1.peg or 1176125.3.4412_1.peg or 1176125.3.4413_2.peg | -
1-pyrroline-5-carboxylate dehydrogenase | 1-Pyrroline-5-carboxylate + 2 H2O + NAD+ -> L-glutamate + H+ + NADH | cytoplasm | 1.5.1.12 | Y1I_RS0114660 | -
1-pyrroline-5-carboxylate dehydrogenase | L-Glutamate 5-semialdehyde + H2O + NAD+ -> L-glutamate + 2 H+ + NADH | cytoplasm | 1.5.1.12 | Y1I_RS0114660 | -